ecModel_batch (SysBioChalmers/EnzymeConstrained_humanModels): Ether lipid metabolism
Organism: Homo sapiens
47 reactions and 25 genes.

1. (arm) (arm_HMR_7598)
   2-acyl-1-alkyl-sn-glycero-3-phosphate + H2O → pmet_HMR_7598  (cytosol)
   Genes: PLPP1 or LPIN2 or PLPPR2 or PLPPR3 or LPIN3 or LPIN1 or PLPP2 or PLPP5 or PLPP3 or PLPP4

2. (No1) (HMR_7598No1)
   7.8468e-07 prot_O14494 [extracellular] + pmet_HMR_7598 [cytosol] → 1-alkyl-2-acylglycerol [cytosol] + Pi [cytosol]
   Genes: PLPP1

3. (arm) (arm_HMR_7600)
   1-alkyl-2-acylglycerol + CDP-choline → pmet_HMR_7600  (cytosol)
   Genes: CHPT1 or CEPT1

4. (No1) (HMR_7600No1)
   0.99562 prot_Q8WUD6 [extracellular] + pmet_HMR_7600 [cytosol] → 1-radyl-2-acyl-sn-glycero-3-phosphocholine [cytosol] + CMP [cytosol] + H+ [cytosol]
   Genes: CHPT1

5. (arm) (arm_HMR_7615)
   1-radyl-2-acyl-sn-glycero-3-phosphocholine + H2O → pmet_HMR_7615  (cytosol)
   Genes: PLA2G4C or PLA2G4A or PLA2G12A or JMJD7-PLA2G4B or PLAAT3 or PLA2G6 or PLA2G4B

6. (No1) (HMR_7615No1)
   1.3275e-08 prot_Q9UP65 [extracellular] + pmet_HMR_7615 [cytosol] → 1-organyl-2-lyso-sn-glycero-3-phosphocholine [cytosol] + H+ [cytosol] + fatty acid pool [cytosol]
   Genes: PLA2G4C

7. (arm) (arm_HMR_7614)
   1-organyl-2-lyso-sn-glycero-3-phosphocholine + acyl-CoA pool → pmet_HMR_7614  (cytosol)
   Genes: LPCAT2 or LPCAT3 or LPCAT1 or LPCAT4

8. (No1) (HMR_7614No1)
   0.00038389 prot_Q7L5N7 [extracellular] + pmet_HMR_7614 [cytosol] → 1-radyl-2-acyl-sn-glycero-3-phosphocholine [cytosol] + CoA [cytosol]
   Genes: LPCAT2

9. (No2) (HMR_7614No2)
   0.00038389 prot_Q6P1A2 [extracellular] + pmet_HMR_7614 [cytosol] → 1-radyl-2-acyl-sn-glycero-3-phosphocholine [cytosol] + CoA [cytosol]
   Genes: LPCAT3

10. (No3) (HMR_7614No3)
   0.00038389 prot_Q8NF37 [extracellular] + pmet_HMR_7614 [cytosol] → 1-radyl-2-acyl-sn-glycero-3-phosphocholine [cytosol] + CoA [cytosol]
   Genes: LPCAT1

11. (No4) (HMR_7614No4)
   0.00038389 prot_Q643R3 [extracellular] + pmet_HMR_7614 [cytosol] → 1-radyl-2-acyl-sn-glycero-3-phosphocholine [cytosol] + CoA [cytosol]
   Genes: LPCAT4

12. (No2) (HMR_7615No2)
   1.3275e-08 prot_P47712 [extracellular] + pmet_HMR_7615 [cytosol] → 1-organyl-2-lyso-sn-glycero-3-phosphocholine [cytosol] + H+ [cytosol] + fatty acid pool [cytosol]
   Genes: PLA2G4A

13. (No3) (HMR_7615No3)
   1.3275e-08 prot_Q9BZM1 [extracellular] + pmet_HMR_7615 [cytosol] → 1-organyl-2-lyso-sn-glycero-3-phosphocholine [cytosol] + H+ [cytosol] + fatty acid pool [cytosol]
   Genes: PLA2G12A

14. (No4) (HMR_7615No4)
   0.00025253 prot_P53816 [extracellular] + pmet_HMR_7615 [cytosol] → 1-organyl-2-lyso-sn-glycero-3-phosphocholine [cytosol] + H+ [cytosol] + fatty acid pool [cytosol]
   Genes: PLAAT3

15. (No5) (HMR_7615No5)
   1.3275e-08 prot_O60733 [extracellular] + pmet_HMR_7615 [cytosol] → 1-organyl-2-lyso-sn-glycero-3-phosphocholine [cytosol] + H+ [cytosol] + fatty acid pool [cytosol]
   Genes: PLA2G6

16. (No6) (HMR_7615No6)
   1.3275e-08 prot_P0C869 [extracellular] + pmet_HMR_7615 [cytosol] → 1-organyl-2-lyso-sn-glycero-3-phosphocholine [cytosol] + H+ [cytosol] + fatty acid pool [cytosol]
   Genes: PLA2G4B

17. (No2) (HMR_7600No2)
   0.0046975 prot_Q9Y6K0 [extracellular] + pmet_HMR_7600 [cytosol] → 1-radyl-2-acyl-sn-glycero-3-phosphocholine [cytosol] + CMP [cytosol] + H+ [cytosol]
   Genes: CEPT1

18. (No2) (HMR_7598No2)
   7.8468e-07 prot_Q92539 [extracellular] + pmet_HMR_7598 [cytosol] → 1-alkyl-2-acylglycerol [cytosol] + Pi [cytosol]
   Genes: LPIN2

19. (No3) (HMR_7598No3)
   7.8468e-07 prot_Q96GM1 [extracellular] + pmet_HMR_7598 [cytosol] → 1-alkyl-2-acylglycerol [cytosol] + Pi [cytosol]
   Genes: PLPPR2

20. (No4) (HMR_7598No4)
   7.8468e-07 prot_Q6T4P5 [extracellular] + pmet_HMR_7598 [cytosol] → 1-alkyl-2-acylglycerol [cytosol] + Pi [cytosol]
   Genes: PLPPR3

21. (No5) (HMR_7598No5)
   7.8468e-07 prot_Q9BQK8 [extracellular] + pmet_HMR_7598 [cytosol] → 1-alkyl-2-acylglycerol [cytosol] + Pi [cytosol]
   Genes: LPIN3

22. (No6) (HMR_7598No6)
   7.8468e-07 prot_Q14693 [extracellular] + pmet_HMR_7598 [cytosol] → 1-alkyl-2-acylglycerol [cytosol] + Pi [cytosol]
   Genes: LPIN1

23. (No7) (HMR_7598No7)
   7.8468e-07 prot_O43688 [extracellular] + pmet_HMR_7598 [cytosol] → 1-alkyl-2-acylglycerol [cytosol] + Pi [cytosol]
   Genes: PLPP2

24. (No8) (HMR_7598No8)
   7.8468e-07 prot_Q8NEB5 [extracellular] + pmet_HMR_7598 [cytosol] → 1-alkyl-2-acylglycerol [cytosol] + Pi [cytosol]
   Genes: PLPP5

25. (No9) (HMR_7598No9)
   7.8468e-07 prot_O14495 [extracellular] + pmet_HMR_7598 [cytosol] → 1-alkyl-2-acylglycerol [cytosol] + Pi [cytosol]
   Genes: PLPP3

26. (No10) (HMR_7598No10)
   7.8468e-07 prot_Q5VZY2 [extracellular] + pmet_HMR_7598 [cytosol] → 1-alkyl-2-acylglycerol [cytosol] + Pi [cytosol]
   Genes: PLPP4

27. fatty acyl-CoA reduction (arm) (arm_HMR_10061)
   2 H+ + 2 NADPH + acyl-CoA pool → pmet_HMR_10061  (peroxisome)
   Genes: FAR2 or FAR1

28. fatty acyl-CoA reduction (No1) (HMR_10061No1)
   pmet_HMR_10061 [peroxisome] + 1.292e-06 prot_Q96K12 [extracellular] → CoA [peroxisome] + 2 NADP+ [peroxisome] + Hydroxy Alkyl Chain [peroxisome]
   Genes: FAR2

29. fatty acyl-CoA reduction (No2) (HMR_10061No2)
   pmet_HMR_10061 [peroxisome] + 1.292e-06 prot_Q8WVX9 [extracellular] → CoA [peroxisome] + 2 NADP+ [peroxisome] + Hydroxy Alkyl Chain [peroxisome]
   Genes: FAR1

30. (arm) (arm_HMR_7602)
   1-(1-alkenyl)-sn-glycero-3-phosphoethanolamine + acyl-CoA pool → pmet_HMR_7602  (cytosol)
   Genes: LPCAT2 or LPCAT3 or LPCAT1 or LPCAT4

31. (No1) (HMR_7602No1)
   0.00038389 prot_Q7L5N7 [extracellular] + pmet_HMR_7602 [cytosol] → CoA [cytosol] + O-1-alk-1-enyl-2-acyl-sn-glycero-3-phosphoethanolamine [cytosol]
   Genes: LPCAT2

32. (arm) (arm_HMR_7603)
   H2O + O-1-alk-1-enyl-2-acyl-sn-glycero-3-phosphoethanolamine → pmet_HMR_7603  (cytosol)
   Genes: PLA2G4C or PLA2G4A or PLA2G12A or JMJD7-PLA2G4B or PLAAT3 or PLA2G6 or PLA2G4B

33. (No1) (HMR_7603No1)
   1.3275e-08 prot_Q9UP65 [extracellular] + pmet_HMR_7603 [cytosol] → 1-(1-alkenyl)-sn-glycero-3-phosphoethanolamine [cytosol] + H+ [cytosol] + fatty acid pool [cytosol]
   Genes: PLA2G4C

34. (No2) (HMR_7603No2)
   1.3275e-08 prot_P47712 [extracellular] + pmet_HMR_7603 [cytosol] → 1-(1-alkenyl)-sn-glycero-3-phosphoethanolamine [cytosol] + H+ [cytosol] + fatty acid pool [cytosol]
   Genes: PLA2G4A

35. (No3) (HMR_7603No3)
   1.3275e-08 prot_Q9BZM1 [extracellular] + pmet_HMR_7603 [cytosol] → 1-(1-alkenyl)-sn-glycero-3-phosphoethanolamine [cytosol] + H+ [cytosol] + fatty acid pool [cytosol]
   Genes: PLA2G12A

36. (No4) (HMR_7603No4)
   0.00025253 prot_P53816 [extracellular] + pmet_HMR_7603 [cytosol] → 1-(1-alkenyl)-sn-glycero-3-phosphoethanolamine [cytosol] + H+ [cytosol] + fatty acid pool [cytosol]
   Genes: PLAAT3

37. (No5) (HMR_7603No5)
   1.3275e-08 prot_O60733 [extracellular] + pmet_HMR_7603 [cytosol] → 1-(1-alkenyl)-sn-glycero-3-phosphoethanolamine [cytosol] + H+ [cytosol] + fatty acid pool [cytosol]
   Genes: PLA2G6

38. (No6) (HMR_7603No6)
   1.3275e-08 prot_P0C869 [extracellular] + pmet_HMR_7603 [cytosol] → 1-(1-alkenyl)-sn-glycero-3-phosphoethanolamine [cytosol] + H+ [cytosol] + fatty acid pool [cytosol]
   Genes: PLA2G4B

39. (No2) (HMR_7602No2)
   0.00038389 prot_Q6P1A2 [extracellular] + pmet_HMR_7602 [cytosol] → CoA [cytosol] + O-1-alk-1-enyl-2-acyl-sn-glycero-3-phosphoethanolamine [cytosol]
   Genes: LPCAT3

40. (No3) (HMR_7602No3)
   0.00038389 prot_Q8NF37 [extracellular] + pmet_HMR_7602 [cytosol] → CoA [cytosol] + O-1-alk-1-enyl-2-acyl-sn-glycero-3-phosphoethanolamine [cytosol]
   Genes: LPCAT1

41. (No4) (HMR_7602No4)
   0.00038389 prot_Q643R3 [extracellular] + pmet_HMR_7602 [cytosol] → CoA [cytosol] + O-1-alk-1-enyl-2-acyl-sn-glycero-3-phosphoethanolamine [cytosol]
   Genes: LPCAT4

42. (arm) (arm_HMR_7610)
   1-alkyl-2-acetyl-sn-glycerol + CDP-choline → pmet_HMR_7610  (cytosol)
   Genes: CHPT1 or CEPT1

43. (No1) (HMR_7610No1)
   0.99562 prot_Q8WUD6 [extracellular] + pmet_HMR_7610 [cytosol] → 2-acetyl-1-alkyl-sn-glycero-3-phosphocholine [cytosol] + CMP [cytosol] + H+ [cytosol]
   Genes: CHPT1

44. (reversible) (arm) (arm_HMR_7610_REV)
   2-acetyl-1-alkyl-sn-glycero-3-phosphocholine + CMP + H+ → pmet_HMR_7610_REV  (cytosol)
   Genes: CHPT1 or CEPT1

45. (reversible) (No1) (HMR_7610_REVNo1)
   0.99562 prot_Q8WUD6 [extracellular] + pmet_HMR_7610_REV [cytosol] → 1-alkyl-2-acetyl-sn-glycerol [cytosol] + CDP-choline [cytosol]
   Genes: CHPT1

46. (reversible) (No2) (HMR_7610_REVNo2)
   0.0046975 prot_Q9Y6K0 [extracellular] + pmet_HMR_7610_REV [cytosol] → 1-alkyl-2-acetyl-sn-glycerol [cytosol] + CDP-choline [cytosol]
   Genes: CEPT1

47. (No2) (HMR_7610No2)
   0.0046975 prot_Q9Y6K0 [extracellular] + pmet_HMR_7610 [cytosol] → 2-acetyl-1-alkyl-sn-glycero-3-phosphocholine [cytosol] + CMP [cytosol] + H+ [cytosol]
   Genes: CEPT1